One subsystem of SRR9275004.asm1 (Gibbons-Lab/2021_microbiome_course_data), a genome-scale metabolic model of an organism or community that the file does not name: 4 reactions and 3 genes.
The model file names no subsystems; reactions are grouped by the subsystem or pathway that their identifiers have in BiGG, VMH, KEGG or MetaCyc, so a group may be only a fragment of its pathway.

reaction | equation | compartment | EC | gene rule | PMID
Dehydroglycine Hydratase | Dehydroglycine + H2O + H+ -> Glyoxylate + Ammonium | cytosol | - | none (spontaneous) | -
Glycolate dehydrogenase (NAD) | Glyoxylate + H+ + Nicotinamide adenine dinucleotide - reduced -> Glycolate + Nicotinamide adenine dinucleotide | cytosol | 1.1.1.26, 1.1.1.29, 1.1.1.79 | k141_15_68 or k141_26_139 | -
Glycolate dehydrogenase (NADP) | Glyoxylate + H+ + Nicotinamide adenine dinucleotide phosphate - reduced -> Glycolate + Nicotinamide adenine dinucleotide phosphate | cytosol | 1.1.1.79 | k141_15_68 | -
Glycerate kinase | ATP + (R)-Glycerate -> 3-Phospho-D-glycerate + ADP + H+ | cytosol | 2.7.1.31 | k141_66_92 | -

Genes: k141_66_92, k141_15_68, k141_26_139

Subsystem: Glyoxylate Metabolism